Sulfur metabolism in Moraxella catarrhalis O35E
Subsystem of AGORA2 Moraxella catarrhalis O35E, a genome-scale metabolic model of Moraxella catarrhalis O35E, version 2.01. It holds 9 reactions and 13 genes.
Reactions are grouped by the subsystem they have in other AGORA2 strains.

reaction | equation | compartment | EC | gene rule | PMID
S-Alkyl-L-cysteine S-oxide alkyl-sulfenate-lyase | S-Alkyl-L-cysteine S-oxide ⇌ 2-aminoacrylic acid + Alkyl sulfenate | cytoplasm | - | WP_003662147.1 or EA1_RS00230 | -
Adenosine phosphosulfate reductase (Menaquinol) | Menaquinol 8 + Phosphoadenosine phosphosulfate → 2 H+ + Menaquinone 8 + adenosine 3,5-bismonophosphate(4-) + Sulfite | cytoplasm | 1.8.4.8 | 857571.5.93_13.peg | -
sulfite reductase (NADPH2) | 5 H+ + 3 NADPH + Sulfite → 3 H2O + Hydrogen sulfide + 3 NADP+ | cytoplasm | 1.8.1.2 | 857571.5.1095_14.peg | -
thiol-containing-reductant:hydroperoxide oxidoreductase | 2 Aryl thiol + Hydroperoxide ⇌ H2O + alcohol + Oxidized thiol-containing reductant (R-S-S-R) | cytoplasm | - | ahpC or DQN50_RS05130 | -
2-mercaptoethanesulfonate,acetoacetate:NADP+ oxidoreductase | Acetoacetate + Coenzyme M + NADP+ ⇌ CO2 + NADPH + 2-(2-Oxopropylthio)ethanesulfonate | cytoplasm | - | trxB | -
S-Methyl-3-phospho-1-thio-D-glycerate phosphohydrolase | H2O + S-Methyl-3-phospho-1-thio-D-glycerate ⇌ H+ + S-Methyl-1-thio-D-glycerate + phosphate | cytoplasm | - | DQN50_RS08535 or EA1_RS01710 | -
Sulfate adenyltransferase | ATP + GTP + H2O + sulfate → 5-adenylyl sulfate(2-) + GDP + phosphate + Diphosphate | cytoplasm | 2.7.7.4 | EA1_RS00450 and EA1_RS00445 | -
AMP,sulfite:thioredoxin-disulfide oxidoreductase(adenosine-5-phosphosulfate-forming) | H2O + Phosphoadenosine phosphosulfate + Reduced thioredoxin → AMP + 2 H+ + phosphate + Sulfite + Oxidized thioredoxin | cytoplasm | 1.8.4.10 | EA1_RS00440 and EA1_RS00440 | -
Thioredoxin reductase (EC 1.8.1.9) | H+ + NADPH + Oxidized thioredoxin ⇌ NADP+ + Reduced thioredoxin | cytoplasm | 1.8.1.9 | EA1_RS01055 | -

Genes: WP_003662147.1, EA1_RS00230, 857571.5.93_13.peg, ahpC, DQN50_RS05130, trxB, DQN50_RS08535, EA1_RS01710, EA1_RS00440, EA1_RS00450, EA1_RS00445, 857571.5.1095_14.peg, EA1_RS01055